Phenylalanine metabolism in Helicobacter pylori HUP B14
Subsystem of AGORA2 Helicobacter pylori HUP B14, a genome-scale metabolic model of Helicobacter pylori HUP B14, version 2.01. It holds 10 reactions and 12 genes.
Reactions are grouped by the subsystem they have in other AGORA2 strains.

1. 3-deoxy-D-arabino-heptulosonate 7-phosphate synthetase, EC 4.1.2.15
   D-Erythrose 4-phosphate + H2O + Phosphoenolpyruvate → 2-Dehydro-3-deoxy-D-arabino-heptonate 7-phosphate + phosphate  (cytoplasm)
   Genes: unknown gene and HPB14_RS00660 and unknown gene

2. 3-dehydroquinate synthase, EC 4.2.3.4
   2-Dehydro-3-deoxy-D-arabino-heptonate 7-phosphate → 3-Dehydroquinate + phosphate  (cytoplasm)
   Genes: WP_001156098.1 or HPB14_RS01405

3. 3-dehydroquinate dehydratase, irreversible, EC 4.2.1.10
   3-Dehydroquinate → 3-Dehydroshikimate + H2O  (cytoplasm)
   Genes: HPB14_RS02010 or WP_000699284.1

4. shikimate dehydrogenase, EC 1.1.1.25
   3-Dehydroshikimate + H+ + NADPH ⇌ NADP+ + Shikimate  (cytoplasm)
   Genes: HPB14_RS05955 or WP_000769681.1

5. shikimate kinase, EC 2.7.1.71
   ATP + Shikimate → ADP + H+ + Shikimate 5-phosphate  (cytoplasm)
   Genes: 1163743.3.162_1.peg

6. 3-phosphoshikimate 1-carboxyvinyltransferase, EC 2.5.1.19
   Phosphoenolpyruvate + Shikimate 5-phosphate ⇌ 5-O-(1-Carboxyvinyl)-3-phosphoshikimate + phosphate  (cytoplasm)
   Genes: 1163743.3.1012_6.peg

7. chorismate synthase, EC 4.2.3.5
   5-O-(1-Carboxyvinyl)-3-phosphoshikimate → chorismate + phosphate  (cytoplasm)
   Genes: 1163743.3.693_9.peg

8. chorismate mutase, EC 5.4.99.5
   chorismate → Prephenate  (cytoplasm)
   Genes: 1163743.3.302_10.peg

9. L-arogenate:2-oxoglutarate aminotransferase, EC 2.6.1.57
   L-Arogenate + Oxaloacetate ⇌ L-aspartate + Prephenate  (cytoplasm)
   Genes: 1163743.3.687_21.peg

10. Phenylalanine Transaminase, EC 2.6.1.1, 2.6.1.42, 2.6.1.5, 2.6.1.57, 2.6.1.58, 2.6.1.9
   2-Oxoglutarate + L-phenylalanine ⇌ L-glutamate + keto-phenylpyruvate  (cytoplasm)
   Genes: 1163743.3.687_21.peg

Genes: 1163743.3.302_10.peg, 1163743.3.693_9.peg, HPB14_RS00660, WP_001156098.1, HPB14_RS01405, HPB14_RS02010, WP_000699284.1, 1163743.3.687_21.peg, 1163743.3.1012_6.peg, HPB14_RS05955, WP_000769681.1, 1163743.3.162_1.peg